Reactions with no subsystem in Pseudomonas putida S16 (part 1 of 5)
Subsystem of Path2Models BMID000000140458, a genome-scale metabolic model of Pseudomonas putida S16. It holds 668 reactions and 666 genes.

- prop-2-ynal + pyrroloquinoline quinol(3-) ⇌ prop-2-yn-1-ol + pyrroloquinoline quinone in the intracellular. R05062 (EC 1.1.2.8, 1.1.99.8), encoded by PPS_2221 or PPS_2226.
- H(+) + 3-methyl-2-oxobutanoate + Enzyme N6-(lipoyl)lysine ⇌ CO(2) + [Dihydrolipoyllysine-residue (2-methylpropanoyl)transferase] S-(2-methylpropanoyl)dihydrolipoyllysine in the intracellular. 3-methyl-2-oxobutanoate:[dihydrolipoyllysine-residue (2-methylpropanoyl)transferase] lipoyllysine 2-oxidoreductase (decarboxylating, acceptor-2-methylpropanoylating) (EC 1.2.4.4), encoded by PPS_3805 or PPS_3806.
- H(+) + (S)-3-methyl-2-oxovalerate + Enzyme N6-(lipoyl)lysine ⇌ CO(2) + [Dihydrolipoyllysine-residue (2-methylpropanoyl)transferase] S-(2-methylbutanoyl)dihydrolipoyllysine in the intracellular. (S)-3-Methyl-2-oxopentanoate:[dihydrolipoyllysine-residue (2-methylpropanoyl)transferase] lipoyllysine 2-oxidoreductase (decarboxylating, acceptor-2-methylpropanoylating) (EC 1.2.4.4), encoded by PPS_3805 or PPS_3806.
- H(+) + 4-methyl-2-oxopentanoate + Enzyme N6-(lipoyl)lysine ⇌ CO(2) + [Dihydrolipoyllysine-residue (2-methylpropanoyl)transferase] S-(3-methylbutanoyl)dihydrolipoyllysine in the intracellular. 4-methyl-2-oxopentanoate:[dihydrolipoyllysine-residue (2-methylpropanoyl)transferase] lipoyllysine 2-oxidoreductase (decarboxylating, acceptor-2-methylpropanoylating) (EC 1.2.4.4), encoded by PPS_3805 or PPS_3806.
- CoA + pyruvate + NAD(+) ⇌ NADH(2-) + CO(2) + acetyl-CoA(4-) in the intracellular. pyruvate:NAD+ 2-oxidoreductase (CoA-acetylating) (EC 1.2.1.-, 1.2.1.51, 1.2.4.1, 1.8.1.4, 2.3.1.12), encoded by PPS_0333 or PPS_0334 or PPS_0550 or PPS_0551 or PPS_0552 or PPS_3588 or PPS_3808 or PPS_5215 or MetaCyc_GH0R_330_MONOMER.
- acetyl-CoA(4-) + Carboxybiotin-carboxyl-carrier protein ⇌ malonyl-CoA(5-) + Holo-[carboxylase] in the intracellular. Acetyl-CoA:carbon-dioxide ligase (ADP-forming) (EC 6.4.1.2), encoded by PPS_0555 or PPS_0556 or PPS_1202 or PPS_1583.
- ATP + bicarbonate + Holo-[carboxylase] ⇌ Carboxybiotin-carboxyl-carrier protein + ADP + phosphate in the intracellular. biotin-carboxyl-carrier-protein:carbon-dioxide ligase (ADP-forming) (EC 6.3.4.14), encoded by PPS_0555 or PPS_0556 or PPS_1202 or PPS_1583.
- 5,6,7,8-tetrahydrosarcinapterin + acetyl-CoA(4-) ⇌ 5-methyltetrahydrosarcinapterin(4-) + CoA + carbon monoxide(1+) in the intracellular. Tetrahydrosarcinapterin + Acetyl-CoA <=> 5-Methyl-H4SPT + CoA + CO (EC 2.3.1.-), encoded by PPS_4077.
- H(+) + acetyl-CoA(4-) + malonyl-CoA ⇌ CoA + CO(2) + acetoacetyl-CoA in the intracellular. MNXR62395_i (EC 2.3.1.194), encoded by MetaCyc_GH0R_2593_MONOMER.
- H(+) + NADPH + acetoacetyl-CoA ⇌ (S)-3-hydroxybutanoyl-CoA(4-) + NADP(+) in the intracellular. MNXR61626_i (EC 1.1.1.157), encoded by MetaCyc_GH0R_291_MONOMER or MetaCyc_GH0R_3183_MONOMER.
- H(+) + NADH(2-) + acetoacetyl-CoA ⇌ (S)-3-hydroxybutanoyl-CoA(4-) + NAD(+) in the intracellular. MNXR62429_i (EC 1.1.1.35), no gene assigned.
- H2O + prop-2-ynal + NAD(+) ⇌ 2 H(+) + NADH(2-) + propynoate in the intracellular. 2-Propyn-1-al:NAD+ oxidoreductase (EC 1.2.1.3), encoded by PPS_5110.
- CoA + 2-oxoglutarate + NAD(+) ⇌ NADH(2-) + CO(2) + succinyl-CoA(5-) in the intracellular. 2-Oxoglutarate dehydrogenase complex (EC 1.2.1.52, 1.2.4.2, 1.8.1.4, 2.3.1.61), encoded by PPS_3588 or PPS_3589 or PPS_3590 or PPS_3808 or PPS_5215.
- 2 H(+) + 2-oxoglutarate + Enzyme N6-(lipoyl)lysine ⇌ CO(2) + [Dihydrolipoyllysine-residue succinyltransferase] S-succinyldihydrolipoyllysine in the intracellular. 2-oxoglutarate:[dihydrolipoyllysine-residue succinyltransferase]-lipoyllysine 2-oxidoreductase (decarboxylating, acceptor-succinylating) (EC 1.2.4.2), encoded by PPS_3588 or PPS_3589 or PPS_3590 or PPS_3808 or PPS_5215.
- H(+) + formate ⇌ CO(2) + H2 in the intracellular. R09094, encoded by PPS_0485 or PPS_0486 or PPS_0487 or PPS_0488 or PPS_1794 or PPS_1795 or PPS_1796 or PPS_1797 or MetaCyc_GH0R_3474_MONOMER.
- NAD(+) + (2R,3S)-3-isopropylmalate(2-) ⇌ NADH(2-) + CO(2) + 4-methyl-2-oxopentanoate in the intracellular. RXN-13158.c (EC 1.1.1.85), encoded by PPS_1577 or MetaCyc_GH0R_1563_MONOMER.
- H(+) + a 2(R)-hydroperoxy fatty acid ⇌ CO(2) + H2O + fatty aldehyde in the intracellular. MNXR63219_i, no gene assigned.
- H(+) + 2-acetyllactate + an oxidized electron acceptor ⇌ CO(2) + butane-2,3-dione + AH2 in the intracellular. MNXR63289_i, no gene assigned.
- AH2 + fumarate(2-) ⇌ succinate(2-) + an oxidized electron acceptor in the intracellular. succinate:acceptor oxidoreductase (EC 1.3.99.1), encoded by PPS_3591 or PPS_3592 or PPS_3593 or PPS_3594 or MetaCyc_GH0R_3546_MONOMER.
- 2 H(+) + ascorbate + an oxidized electron acceptor ⇌ AH2 + Ascorbate radical in the intracellular. MNXR62255_i, no gene assigned.
- 2 H2O + an oxidized electron acceptor ⇌ hydrogen peroxide + AH2 in the intracellular. donor:hydrogen-peroxide oxidoreductase (EC 1.11.1.16, 1.11.1.21, 1.11.1.7), encoded by MetaCyc_GH0R_79_MONOMER or MetaCyc_GH0R_473_MONOMER.
- H(+) + ascorbate + AH2 ⇌ L-sorbosone 1,4-lactone + an oxidized electron acceptor in the intracellular. MNXR63618_i, encoded by MetaCyc_GH0R_1306_MONOMER.
- L-xylo-hexos-2-ulose ⇌ L-sorbosone 1,4-lactone in the intracellular. MNXR63617_i, no gene assigned.
- H2O + 3-demethylubiquinol-8 + an oxidized electron acceptor ⇌ 5-methoxy-2-methyl-3-octaprenylhydroquinone + AH2 + dioxygen in the intracellular. MNXR62055_i (EC 1.14.-.-), encoded by MetaCyc_GH0R_4988_MONOMER.
- H(+) + 5-methoxy-2-methyl-3-octaprenylhydroquinone + S-adenosyl-L-homocysteine ⇌ S-adenosyl-L-methionine + 6-methoxy-2-octaprenylhydroquinone in the intracellular. MNXR36762_i (EC 2.1.1.201), encoded by MetaCyc_GH0R_4794_MONOMER.
- H2O + NADP(+) + 6-methoxy-2-octaprenylhydroquinone ⇌ H(+) + 2-methoxy-6-(all-trans-octaprenyl)phenol + dioxygen + NADPH in the intracellular. MNXR36761_i (EC 1.14.13.-), encoded by MetaCyc_GH0R_4990_MONOMER.
- 2 Fe(2+) + 2 dioxygen ⇌ 2 Fe(3+) + 2 superoxide in the intracellular. MNXR22215_i, no gene assigned.
- H(+) + Fe(2+) + hydrogen peroxide ⇌ Fe(3+) + H2O + hydroxyl in the intracellular. MNXR62621_i, no gene assigned.
- H(+) + 8-oxo-dGTP ⇌ dGTP(3-) + hydroxyl in the intracellular. MNXR62372_i, no gene assigned.
- 2 CO(2) + methanethiol + ethene ⇌ 4-methylthio-2-oxobutanoate + hydroxyl in the intracellular. MNXR62620_i, no gene assigned.
- H(+) + 8-oxo-GTP ⇌ GTP + hydroxyl in the intracellular. MNXR62371_i, no gene assigned.
- H2O + dGTP(3-) + an oxidized flavodoxin ⇌ a reduced flavodoxin + GTP in the intracellular. MNXR24366_i, no gene assigned.
- H2O + an oxidized flavodoxin + dUTP(3-) ⇌ UTP (3-) + a reduced flavodoxin in the intracellular. MNXR24364_i, no gene assigned.
- H2O + dCTP(3-) + an oxidized flavodoxin ⇌ a reduced flavodoxin + CTP(3-) in the intracellular. MNXR24363_i, no gene assigned.
- H2O + dATP + an oxidized flavodoxin ⇌ ATP + a reduced flavodoxin in the intracellular. MNXR24365_i, no gene assigned.
- 2 H2O + CTP(3-) ⇌ H(+) + 2 H(+) + CMP + 2 phosphate in the intracellular. MNXR9881_i (EC 3.6.1.5), no gene assigned.
- diphosphate(3-) + CMP-N-acyl-beta-neuraminate ⇌ N-acylneuraminate + CTP(3-) in the intracellular. CTP:N-acylneuraminate cytidylyltransferase (EC 2.7.7.43), encoded by MetaCyc_GH0R_1418_MONOMER.
- H(+) + a 1,2-diacylglycerol-3-phosphate + CTP(3-) ⇌ diphosphate(3-) + a CDP-2,3,4-saturated-diacylglycerol in the intracellular. MNXR63932_i (EC 2.7.7.41), encoded by MetaCyc_GH0R_1177_MONOMER or MetaCyc_GH0R_4442_MONOMER.
- 2 diphosphate(3-) + c-di-GMP(2-) ⇌ 2 GTP in the intracellular. GTP:GTP guanylyltransferase (EC 2.7.7.65), encoded by MetaCyc_GH0R_94_MONOMER or MetaCyc_GH0R_361_MONOMER or MetaCyc_GH0R_841_MONOMER or MetaCyc_GH0R_1979_MONOMER or MetaCyc_GH0R_2018_MONOMER or MetaCyc_GH0R_2263_MONOMER or MetaCyc_GH0R_2698_MONOMER or MetaCyc_GH0R_3124_MONOMER or MetaCyc_GH0R_3300_MONOMER or MetaCyc_GH0R_4056_MONOMER or MetaCyc_GH0R_4455_MONOMER.
- diphosphate(3-) + AMP + a tRNA 2-thiouridine34 + a [TusE sulfur carrier protein]-L-cysteine ⇌ a tRNA uridine34 + a [TusE sulfur carrier protein]-S-sulfanylcysteine + ATP in the intracellular. MNXR24126_i, encoded by MetaCyc_GH0R_3382_MONOMER.
- H(+) + canavaninosuccinate + diphosphate(3-) + AMP ⇌ O-ureidohomoserine + ATP + L-aspartate(1-) in the intracellular. MNXR20784_i (EC 6.3.4.5), encoded by MetaCyc_GH0R_4117_MONOMER.
- carbamoyl phosphate(2-) + L-canaline ⇌ O-ureidohomoserine + phosphate in the intracellular. MNXR23556_i (EC 2.1.3.-), encoded by MetaCyc_GH0R_1015_MONOMER or MetaCyc_GH0R_4126_MONOMER or MetaCyc_GH0R_4968_MONOMER.
- H(+) + succinate(2-) + Iminoaspartate ⇌ L-aspartate(1-) + fumarate(2-) in the intracellular. MNXR55084_i (EC 1.4.3.-, 1.4.3.16), encoded by MetaCyc_GH0R_4172_MONOMER.
- L-canavanine + fumarate(2-) ⇌ canavaninosuccinate in the intracellular. MNXR22505_i (EC 4.3.2.1), encoded by MetaCyc_GH0R_158_MONOMER.
- succinate(2-) + L-glutamine residue ⇌ an ubiquinol + fumarate(2-) in the intracellular. MNXR64189_i (EC 1.3.5.1), encoded by MetaCyc_GH0R_3545_MONOMER or MetaCyc_GH0R_3546_MONOMER or MetaCyc_GH0R_3548_MONOMER.
- ethanol + L-glutamine residue ⇌ an ubiquinol + acetaldehyde in the intracellular. MNXR62271_i (EC 1.1.5.5), encoded by MetaCyc_GH0R_35_MONOMER or MetaCyc_GH0R_545_MONOMER or MetaCyc_GH0R_742_MONOMER or MetaCyc_GH0R_760_MONOMER or MetaCyc_GH0R_1444_MONOMER or MetaCyc_GH0R_2048_MONOMER or MetaCyc_GH0R_2234_MONOMER or MetaCyc_GH0R_2248_MONOMER or MetaCyc_GH0R_2400_MONOMER or MetaCyc_GH0R_2568_MONOMER or MetaCyc_GH0R_2834_MONOMER or MetaCyc_GH0R_3060_MONOMER or MetaCyc_GH0R_3249_MONOMER or MetaCyc_GH0R_3279_MONOMER or MetaCyc_GH0R_4539_MONOMER or MetaCyc_GH0R_5002_MONOMER.
- beta-D-glucose + L-glutamine residue ⇌ an ubiquinol + D-glucono-1,5-lactone in the intracellular. MNXR61961_i (EC 1.1.5.2), encoded by MetaCyc_GH0R_4154_MONOMER.
- 4 H(+) + 2 H2O + 2 L-glutamine residue ⇌ 4 H(+) + 2 an ubiquinol + dioxygen in the intracellular. MNXR63906_i (EC 1.10.3.-), encoded by MetaCyc_GH0R_854_MONOMER or MetaCyc_GH0R_855_MONOMER or MetaCyc_GH0R_4422_MONOMER or MetaCyc_GH0R_4423_MONOMER.
- 8 H(+) + 2 H2O + 2 L-glutamine residue ⇌ 8 H(+) + 2 an ubiquinol + dioxygen in the intracellular. MNXR63907_i (EC 1.10.3.10), encoded by MetaCyc_GH0R_856_MONOMER or MetaCyc_GH0R_857_MONOMER.
- H2O + pyruvate + L-glutamine residue ⇌ CO(2) + an ubiquinol + acetate in the intracellular. MNXR62394_i (EC 1.2.5.1), encoded by MetaCyc_GH0R_330_MONOMER.
- H(+) + NADH(2-) + L-glutamine residue ⇌ an ubiquinol + NAD(+) in the intracellular. MNXR63912_i (EC 1.6.5.3, 1.6.5.9), encoded by MetaCyc_GH0R_1775_MONOMER or MetaCyc_GH0R_3472_MONOMER or MetaCyc_GH0R_3473_MONOMER or MetaCyc_GH0R_3475_MONOMER or MetaCyc_GH0R_3476_MONOMER or MetaCyc_GH0R_3479_MONOMER.
- (S)-dihydroorotate + L-glutamine residue ⇌ an ubiquinol + orotate in the intracellular. MNXR63948_i (EC 1.3.5.2, 1.3.99.11), encoded by MetaCyc_GH0R_1643_MONOMER.
- 5 H(+) + NADH(2-) + L-glutamine residue ⇌ 4 H(+) + an ubiquinol + NAD(+) in the intracellular. MNXR62045_i (EC 1.6.5.3), encoded by MetaCyc_GH0R_1775_MONOMER or MetaCyc_GH0R_3472_MONOMER or MetaCyc_GH0R_3473_MONOMER or MetaCyc_GH0R_3474_MONOMER or MetaCyc_GH0R_3475_MONOMER or MetaCyc_GH0R_3476_MONOMER or MetaCyc_GH0R_3479_MONOMER.
- 5 H(+) + 2 H2O + 2 L-glutamine residue ⇌ 5 H(+) + 2 an ubiquinol + dioxygen in the intracellular. MNXR62587_i (EC 1.10.3.10, 1.10.3.11), encoded by MetaCyc_GH0R_854_MONOMER or MetaCyc_GH0R_855_MONOMER or MetaCyc_GH0R_4422_MONOMER or MetaCyc_GH0R_4423_MONOMER.
- L-glutamine residue + sn-glycerol 3-phosphate(2-) ⇌ an ubiquinol + glycerone phosphate in the intracellular. MNXR63900_i (EC 1.1.5.3), no gene assigned.
- a reduced electron-transfer flavoprotein + L-glutamine residue ⇌ an ubiquinol + an oxidized electron-transfer flavoprotein in the intracellular. MNXR61470_i (EC 1.5.5.1), encoded by MetaCyc_GH0R_3559_MONOMER.
- 2 a reduced c-type cytochrome + L-glutamine residue ⇌ an ubiquinol + 2 ferricytochrome c in the intracellular. MNXR61449_i (EC 1.10.2.2), encoded by MetaCyc_GH0R_4318_MONOMER or MetaCyc_GH0R_4320_MONOMER.
- H2O + 2 ferricytochrome c + hydroxylamine ⇌ 5 H(+) + nitrite + 2 a reduced c-type cytochrome in the intracellular. MNXR61976_i (EC 1.7.2.-), no gene assigned.
- 2 H2O + 4 ferricytochrome c ⇌ 4 a reduced c-type cytochrome + dioxygen in the intracellular. MNXR61914_i (EC 1.9.3.1), encoded by MetaCyc_GH0R_66_MONOMER or MetaCyc_GH0R_67_MONOMER or MetaCyc_GH0R_69_MONOMER or MetaCyc_GH0R_3595_MONOMER or MetaCyc_GH0R_3596_MONOMER or MetaCyc_GH0R_3599_MONOMER or MetaCyc_GH0R_3600_MONOMER.
- (S)-lactate + 2 ferricytochrome c ⇌ 2 a reduced c-type cytochrome + pyruvate in the intracellular. MNXR61999_i (EC 1.1.2.3), encoded by MetaCyc_GH0R_4524_MONOMER.
- pyruvate + 2-Hydroxyethyl-ThPP ⇌ H(+) + 2-acetyllactate + Thiamine diphosphate in the intracellular. 2-Acetolactate pyruvate-lyase (carboxylating) (EC 2.2.1.6), encoded by PPS_2311 or PPS_2642 or PPS_4257 or PPS_4522 or PPS_4523.
- Thiamine diphosphate + a [pyruvate dehydrogenase E2 protein] N6-S-acetyldihydrolipoyl-L-lysine ⇌ a [pyruvate dehydrogenase E2 protein] N6-lipoyl-L-lysine + 2-Hydroxyethyl-ThPP in the intracellular. MNXR62612_i, encoded by MetaCyc_GH0R_330_MONOMER.
- H(+) + pyruvate + a [pyruvate dehydrogenase E2 protein] N6-lipoyl-L-lysine ⇌ CO(2) + a [pyruvate dehydrogenase E2 protein] N6-S-acetyldihydrolipoyl-L-lysine in the intracellular. MNXR24112_i (EC 1.2.4.1), encoded by MetaCyc_GH0R_330_MONOMER.
- CoA + a [pyruvate dehydrogenase E2 protein] N6-S-acetyldihydrolipoyl-L-lysine ⇌ a [pyruvate dehydrogenase E2 protein] N6-dihydrolipoyl-L-lysine + acetyl-CoA(4-) in the intracellular. MNXR24111_i (EC 2.3.1.12), encoded by MetaCyc_GH0R_329_MONOMER or MetaCyc_GH0R_330_MONOMER.
- H(+) + NADH(2-) + a [pyruvate dehydrogenase E2 protein] N6-lipoyl-L-lysine ⇌ a [pyruvate dehydrogenase E2 protein] N6-dihydrolipoyl-L-lysine + NAD(+) in the intracellular. MNXR24110_i (EC 1.8.1.4), encoded by MetaCyc_GH0R_330_MONOMER or MetaCyc_GH0R_3542_MONOMER or MetaCyc_GH0R_5153_MONOMER.
- 3 H(+) + 2 NADH(2-) + L-histidine zwitterion ⇌ L-histidinol(1+) + H2O + 2 NAD(+) in the intracellular. L-Histidinol:NAD+ oxidoreductase (EC 1.1.1.23), encoded by PPS_0994 or MetaCyc_GH0R_984_MONOMER.
- H(+) + NADH(2-) + lipoamide ⇌ (R)-dihydrolipoamide + NAD(+) in the intracellular. Dihydrolipoamide:NAD+ oxidoreductase (EC 1.8.1.4), encoded by MetaCyc_GH0R_3542_MONOMER or MetaCyc_GH0R_3760_MONOMER or MetaCyc_GH0R_5153_MONOMER.
- H2O + NAD(+) + precorrin-3B ⇌ H(+) + NADH(2-) + precorrin-3A(7-) + dioxygen in the intracellular. MNXR37261_i (EC 1.14.13.83), encoded by MetaCyc_GH0R_4615_MONOMER.
- NADH(2-) + H2O ⇌ (6R)-6beta-hydroxy-1,4,5,6-tetrahydronicotinamide adenine dinucleotide in the intracellular. MNXR22349_i, no gene assigned.
- NADH(2-) + H2O ⇌ (6S)-6beta-hydroxy-1,4,5,6-tetrahydronicotinamide adenine dinucleotide in the intracellular. MNXR22348_i, no gene assigned.
- 2 H(+) + AMP + NMNH ⇌ NADH(2-) + H2O in the intracellular. MNXR9877_i (EC 3.6.1.18, 3.6.1.22, 3.6.1.9), encoded by MetaCyc_GH0R_3391_MONOMER.
- H(+) + NADH(2-) + bicarbonate + propanoyl-CoA ⇌ CoA + H2O + 2-methyl-3-oxopropanoate + NAD(+) in the intracellular. MNXR61460_i (EC 1.2.1.27), encoded by MetaCyc_GH0R_592_MONOMER or MetaCyc_GH0R_2380_MONOMER or MetaCyc_GH0R_4447_MONOMER or MetaCyc_GH0R_4452_MONOMER.
- CoA + 2-oxoglutarate + NAD(+) ⇌ NADH(2-) + CO(2) + succinyl-CoA in the intracellular. MNXR61625_i, encoded by MetaCyc_GH0R_3544_MONOMER.
- H(+) + CoA + N(2)-(3-carboxylatopropionyl)-L-arginine(1-) ⇌ L-argininium(1+) + succinyl-CoA in the intracellular. MNXR61879_i (EC 2.3.1.109), encoded by MetaCyc_GH0R_3776_MONOMER.
- 3-oxoadipate + succinyl-CoA ⇌ 3-oxoadipyl-CoA(5-) + succinate(2-) in the intracellular. MNXR61631_i (EC 2.8.3.6), encoded by MetaCyc_GH0R_4223_MONOMER or MetaCyc_GH0R_4224_MONOMER.
- CoA + 3-oxoadipyl-CoA(5-) ⇌ acetyl-CoA(4-) + succinyl-CoA in the intracellular. MNXR63213_i (EC 2.3.1.174), encoded by MetaCyc_GH0R_2653_MONOMER or MetaCyc_GH0R_4222_MONOMER.
- H(+) + NADPH + succinyl-CoA ⇌ CoA + 4-oxobutanoate + NADP(+) in the intracellular. MNXR63636_i (EC 1.2.1.76), encoded by MetaCyc_GH0R_200_MONOMER or MetaCyc_GH0R_713_MONOMER or MetaCyc_GH0R_2282_MONOMER.
- 3 H(+) + NADP(+) + divinyl protochlorophyllide a ⇌ NADPH + 131-oxo-magnesium-protoporphyrin IX 13-monomethyl ester in the intracellular. MNXR37828_i (EC 1.14.13.-), no gene assigned.
- 3 H(+) + NADP(+) + 131-oxo-magnesium-protoporphyrin IX 13-monomethyl ester ⇌ NADPH + 131-hydroxy-magnesium-protoporphyrin IX 13-monomethyl ester in the intracellular. MNXR37827_i (EC 1.14.13.-), no gene assigned.
- H2O + NADPH + magnesium-protoporphyrin IX 13-monomethyl ester ⇌ 3 H(+) + NADP(+) + 131-hydroxy-magnesium-protoporphyrin IX 13-monomethyl ester in the intracellular. MNXR52397_i (EC 1.14.13.-), no gene assigned.
- H(+) + NADPH + precorrin-6A ⇌ NADP(+) + precorrin-6B in the intracellular. MNXR32099_i (EC 1.3.1.54), encoded by MetaCyc_GH0R_4618_MONOMER.
- H(+) + [protein]-disulfide + NADPH ⇌ [protein]-dithiol + NADP(+) in the intracellular. protein-dithiol:NADP+ oxidoreductase (EC 1.8.1.8), encoded by MetaCyc_GH0R_3583_MONOMER.
- a quinone + NADPH ⇌ NADP(+) + semiquinone in the intracellular. NADPH2:quinone oxidoreductase (EC 1.6.5.5), encoded by MetaCyc_GH0R_2370_MONOMER.
- H(+) + NADPH + acetoacetyl-CoA ⇌ (R)-3-hydroxybutanoyl-CoA(4-) + NADP(+) in the intracellular. MNXR63284_i (EC 1.1.1.36), encoded by MetaCyc_GH0R_291_MONOMER or MetaCyc_GH0R_3183_MONOMER.
- H(+) + N-acetyl-L-2-aminoadipate 6-phosphate + NADPH ⇌ N-acetyl-L-2-aminoadipate semialdehyde + NADP(+) + phosphate in the intracellular. MNXR22677_i, encoded by MetaCyc_GH0R_424_MONOMER or MetaCyc_GH0R_3084_MONOMER.
- H(+) + trans-hexadec-2-enal + NADPH ⇌ NADP(+) + hexadecanal in the intracellular. hexadecanal:NADP+ delta2-oxidoreductase (EC 1.3.1.27), encoded by MetaCyc_GH0R_4334_MONOMER.
- H(+) + NADPH + 5-dehydro-4-deoxy-D-glucuronate ⇌ 2-dehydro-3-deoxy-D-gluconate + NADP(+) in the intracellular. MNXR62759_i, no gene assigned.
- nitrite + NADP(+) + 1,3-dinitroglycerol ⇌ nitroglycerin + NADPH in the intracellular. MNXR20698_i (EC 1.7.3.-), encoded by MetaCyc_GH0R_741_MONOMER or MetaCyc_GH0R_3920_MONOMER.
- nitrite + NADP(+) + 1,2-dinitroglycerol ⇌ nitroglycerin + NADPH in the intracellular. MNXR20700_i (EC 1.7.3.-), encoded by MetaCyc_GH0R_741_MONOMER or MetaCyc_GH0R_3920_MONOMER.
- H(+) + a quinone + NADPH ⇌ a quinol + NADP(+) in the intracellular. NADPH:quinone oxidoreductase (EC 1.6.5.10, 1.6.5.2), encoded by MetaCyc_GH0R_2370_MONOMER or MetaCyc_GH0R_3835_MONOMER or MetaCyc_GH0R_4433_MONOMER or MetaCyc_GH0R_4914_MONOMER.
- a quinone + (S)-malate ⇌ a quinol + oxaloacetate in the intracellular. MNXR37177_i (EC 1.1.5.4), encoded by MetaCyc_GH0R_798_MONOMER or MetaCyc_GH0R_1668_MONOMER or MetaCyc_GH0R_2951_MONOMER or MetaCyc_GH0R_3924_MONOMER or MetaCyc_GH0R_4868_MONOMER.
- beta-nicotinamide D-riboside + a quinol ⇌ a quinone + 1-(beta-D-ribofuranosyl)-1,4-dihydronicotinamide in the intracellular. 1-(beta-D-ribofuranosyl)-1,4-dihydronicotinamide:quinone oxidoreductase (EC 1.10.99.2), encoded by MetaCyc_GH0R_3145_MONOMER.
- citrate ⇌ acetate + oxaloacetate in the intracellular. citrate oxaloacetate-lyase (forming acetate from the pro-S carboxymethyl group of citrate) (EC 4.1.3.6), encoded by PPS_3595.
- H(+) + thioredoxin + trioxidosulfanidosulfate(1-) + O-acetyl-L-serine zwitterion ⇌ thioredoxin disulfide + acetate + L-cysteine zwitterion + HSO(3)(-) in the intracellular. O3-acetyl-L-serine:thiosulfate 2-amino-2-carboxyethyltransferase (reducing, L-cysteine-forming) (EC 2.5.1.47, 2.5.1.49, 4.2.99.8), encoded by PPS_1306 or PPS_3927 or PPS_2056.
- H(+) + malonate(2-) ⇌ CO(2) + acetate in the intracellular. malonate carboxy-lyase (biotin-independent/biotin-dependent) (EC 4.1.1.88, 4.1.1.89), encoded by MetaCyc_GH0R_2929_MONOMER or MetaCyc_GH0R_2931_MONOMER or MetaCyc_GH0R_2932_MONOMER or MetaCyc_GH0R_2933_MONOMER or MetaCyc_GH0R_2935_MONOMER.
- H2O + phenyl acetate ⇌ H(+) + acetate + phenol in the intracellular. phenyl acetate acetylhydrolase (EC 3.1.1.2), encoded by MetaCyc_GH0R_1881_MONOMER.
- phenol + 3'-phosphoadenosine-5'-phosphosulfate ⇌ aryl sulfate + adenosine 3',5'-bisphosphate in the intracellular. 3'-Phosphoadenylylsulfate:phenol sulfotransferase (EC 2.8.2.1), encoded by MetaCyc_GH0R_199_MONOMER.
- H(+) + phenol + sulfate ⇌ aryl sulfate + H2O in the intracellular. aryl-sulfate sulfohydrolase (EC 3.1.6.1), encoded by MetaCyc_GH0R_1465_MONOMER or MetaCyc_GH0R_2488_MONOMER or MetaCyc_GH0R_3904_MONOMER.
- aryl sulfate + phenol ⇌ aryl sulfate + phenol in the intracellular. Arylsulfate:phenol sulfotransferase (EC 2.8.2.22), encoded by MetaCyc_GH0R_199_MONOMER.
- H2O + adenosine 3',5'-bisphosphate ⇌ AMP + phosphate in the intracellular. Adenosine 3',5'-bisphosphate 3'-phosphohydrolase (EC 3.1.3.7), encoded by MetaCyc_GH0R_250_MONOMER.
- H(+) + acetate + L-methionine zwitterion ⇌ methanethiol + O-acetyl-L-homoserine zwitterion in the intracellular. O-acetyl-L-homoserine:methanethiol 3-amino-3-carboxypropyltransferase (EC 2.5.1.49, 4.2.99.10), encoded by MetaCyc_GH0R_2030_MONOMER.
- 2 H(+) + acetate + L-selenocysteine zwitterion ⇌ H(+) + O-acetyl-L-serine zwitterion + hydrogen selenide in the intracellular. O3-Acetyl-L-serine acetate-lyase (adding hydrogen sulfide) (EC 2.5.1.47), encoded by MetaCyc_GH0R_486_MONOMER.
- H(+) + S-adenosyl-L-homocysteine + acetate + precorrin-6A ⇌ precorrin-5(8-) + S-adenosyl-L-methionine + H2O in the intracellular. MNXR32316_i (EC 2.1.1.152), encoded by MetaCyc_GH0R_3191_MONOMER.
- H(+) + N2-methylguanine2445 in 23S rRNA + S-adenosyl-L-homocysteine ⇌ guanine2445 in 23S rRNA + S-adenosyl-L-methionine in the intracellular. MNXR57388_i (EC 2.1.1.173), encoded by MetaCyc_GH0R_1644_MONOMER.
- S-adenosyl-L-homocysteine + precorrin-2(7-) ⇌ S-adenosyl-L-methionine + precorrin-1(8-) in the intracellular. MNXR6043_i (EC 2.1.1.107), encoded by MetaCyc_GH0R_3936_MONOMER or MetaCyc_GH0R_4310_MONOMER.
- H(+) + S-adenosyl-L-homocysteine + precorrin-1(8-) ⇌ S-adenosyl-L-methionine + uroporphyrinogen III(8-) in the intracellular. S-adenosyl-L-methionine:uroporphyrinogen-III C-methyltransferase (EC 2.1.1.107), encoded by MetaCyc_GH0R_3936_MONOMER.
- S-adenosyl-L-homocysteine + a methylated methyl acceptor ⇌ S-adenosyl-L-methionine + a demethylated methyl acceptor in the intracellular. MNXR49698_i (EC 2.1.1.-), no gene assigned.
- H(+) + S-adenosyl-L-homocysteine + cobalt-precorrin-3 ⇌ S-adenosyl-L-methionine + cobalt-precorrin-2 in the intracellular. MNXR37815_i (EC 2.1.1.151), no gene assigned.
- 4 H(+) + cobalt-precorrin-2 ⇌ precorrin-2(7-) + Co(2+) in the intracellular. MNXR63613_i (EC 4.99.1.3), no gene assigned.
- H(+) + precorrin-3A(7-) + S-adenosyl-L-homocysteine ⇌ S-adenosyl-L-methionine + precorrin-2(7-) in the intracellular. MNXR4115_i (EC 2.1.1.130), encoded by MetaCyc_GH0R_4613_MONOMER.
- 2 H(+) + NADH(2-) + sirohydrochlorin ⇌ H(+) + precorrin-2(7-) + NAD(+) in the intracellular. MNXR61936_i (EC 1.3.1.76), encoded by MetaCyc_GH0R_3367_MONOMER.
- H(+) + NADH(2-) + an oxidized electron acceptor ⇌ AH2 + NAD(+) in the intracellular. NADH:acceptor oxidoreductase (EC 1.6.99.3, 1.6.99.5), encoded by MetaCyc_GH0R_1775_MONOMER or MetaCyc_GH0R_3472_MONOMER or MetaCyc_GH0R_3473_MONOMER or MetaCyc_GH0R_3475_MONOMER or MetaCyc_GH0R_3476_MONOMER or MetaCyc_GH0R_3479_MONOMER.
- AH2 + L-xylo-hexos-2-ulose ⇌ L-sorbopyranose + an oxidized electron acceptor in the intracellular. L-sorbose:acceptor 1-oxidoreductase (EC 1.1.99.32), encoded by MetaCyc_GH0R_4848_MONOMER.
- 2 H2O + linoleate + an oxidized electron acceptor ⇌ AH2 + oleate + dioxygen in the intracellular. MNXR58323_i (EC 1.14.19.-, 1.14.19.6), encoded by MetaCyc_GH0R_205_MONOMER.
- H(+) + formate + an oxidized electron acceptor ⇌ CO(2) + AH2 in the intracellular. formate:acceptor oxidoreductase (EC 1.1.99.33), encoded by MetaCyc_GH0R_482_MONOMER or MetaCyc_GH0R_483_MONOMER or MetaCyc_GH0R_484_MONOMER or MetaCyc_GH0R_1774_MONOMER or MetaCyc_GH0R_1776_MONOMER or MetaCyc_GH0R_1777_MONOMER.
- 2 H(+) + 3 AH2 + heme b + 3 dioxygen ⇌ Fe(2+) + 3 H2O + biliverdin(2-) + carbon monoxide + 3 an oxidized electron acceptor in the intracellular. MNXR61977_i (EC 1.14.99.3), encoded by MetaCyc_GH0R_1020_MONOMER.
- H(+) + CO(2) + reduced ferredoxin ⇌ oxidized ferredoxin + H2O + carbon monoxide in the intracellular. MNXR57132_i (EC 1.2.7.4), no gene assigned.
- CoA + a [methyl-Co(III) corrinoid Fe-S protein] + carbon monoxide ⇌ acetyl-CoA(4-) + a [Co(I) corrinoid Fe-S protein] in the intracellular. MNXR61853_i (EC 2.3.1.169), encoded by MetaCyc_GH0R_4490_MONOMER.
- 5-methyltetrahydrofolate(2-) + a [Co(I) corrinoid Fe-S protein] ⇌ (6S)-5,6,7,8-tetrahydrofolate + a [methyl-Co(III) corrinoid Fe-S protein] in the intracellular. MNXR20546_i (EC 2.1.1.258), no gene assigned.
- (6R)-5,10-methylenetetrahydrofolate + H2O ⇌ formaldehyde + (6S)-5,6,7,8-tetrahydrofolate in the intracellular. R09093, no gene assigned.
- 2 H2O + formaldehyde ⇌ methanol + hydrogen peroxide in the intracellular. methanol:hydrogen-peroxide oxidoreductase (EC 1.11.1.21, 1.11.1.6, 1.11.1.7), encoded by PPS_0079 or PPS_0477 or PPS_2552 or PPS_3172.
- methanol + peptidyl-glutamate ⇌ a protein-L-glutamate--O5-methyl-ester + H2O in the intracellular. MNXR62022_i (EC 3.1.1.61), encoded by MetaCyc_GH0R_1130_MONOMER or MetaCyc_GH0R_3187_MONOMER or MetaCyc_GH0R_3699_MONOMER.
- S-adenosyl-L-methionine + peptidyl-glutamate ⇌ a protein-L-glutamate--O5-methyl-ester + S-adenosyl-L-homocysteine in the intracellular. MNXR61903_i (EC 2.1.1.80), encoded by MetaCyc_GH0R_3188_MONOMER or MetaCyc_GH0R_3747_MONOMER.
- H(+) + S-adenosyl-L-homocysteine + N1-methylguanine37 in tRNA ⇌ guanine37 in tRNA + S-adenosyl-L-methionine in the intracellular. MNXR57540_i (EC 2.1.1.228), encoded by MetaCyc_GH0R_1101_MONOMER.
- H(+) + S-adenosyl-L-homocysteine + menaquinol-8 ⇌ S-adenosyl-L-methionine + 2-demethylmenaquinol-8 in the intracellular. MNXR710_i (EC 2.1.1.163), encoded by MetaCyc_GH0R_2382_MONOMER.
- H(+) + S-adenosyl-L-homocysteine + a protein L-β-isoaspartate α-methyl ester ⇌ S-adenosyl-L-methionine + a [protein]-L-β-isoaspartate in the intracellular. MNXR19361_i (EC 2.1.1.77), encoded by MetaCyc_GH0R_1201_MONOMER.
- 2 H(+) + S-adenosyl-L-homocysteine + cobalt-precorrin-6A ⇌ S-adenosyl-L-methionine + cobalt-precorrin-5B in the intracellular. MNXR9218_i (EC 2.1.1.195), encoded by MetaCyc_GH0R_4617_MONOMER.
- H2O + cobalt-precorrin-5A ⇌ H(+) + cobalt-precorrin-5B + acetaldehyde in the intracellular. MNXR9226_i (EC 3.7.1.12), no gene assigned.
- nitroethane + dioxygen ⇌ nitrite + acetaldehyde + MNXM9214_i in the intracellular. MNXR19333_i (EC 1.13.12.16), encoded by MetaCyc_GH0R_422_MONOMER or MetaCyc_GH0R_3267_MONOMER.
- H(+) + pyruvate ⇌ CO(2) + acetaldehyde in the intracellular. pyruvate carboxy-lyase (acetaldehyde-forming) (EC 4.1.1.1, 4.1.1.7, 4.1.1.72, 4.1.1.74, 4.1.1.82), encoded by MetaCyc_GH0R_3123_MONOMER.
- 2 H(+) + urea-1-carboxylate + ADP + phosphate ⇌ urea + CO(2) + H2O + ATP in the intracellular. MNXR11510_i (EC 6.3.4.6), no gene assigned.
- 2 H(+) + 2-Methyl-4-amino-5-hydroxymethylpyrimidine diphosphate + 2-(2-carboxy-4-methylthiazol-5-yl)ethyl phosphate ⇌ diphosphate(3-) + CO(2) + thiamine(1+) monophosphate(2-) in the intracellular. MNXR62640_i (EC 2.5.1.3), no gene assigned.